Pantothenate and CoA biosynthesis in Lachnospiraceae bacterium AD3010
Subsystem of 1410621.0 (lanl/friendlyNets), a genome-scale metabolic model of Lachnospiraceae bacterium AD3010. It holds 8 reactions and 6 genes.
The model file names no subsystems; reactions are grouped by the subsystem or pathway that their identifiers have in BiGG, VMH, KEGG or MetaCyc, so a group may be only a fragment of its pathway.

1. ATP:pantothenate 4'-phosphotransferase, EC 2.7.1.33
   PAN + ATP => 4-phosphopantothenate + ADP + H+  (cytosol)
   Genes: MCX4269646.1

2. ATP:pantothenate 4'-phosphotransferase, EC 2.7.1.33
   N-Pantothenoylcysteine + ATP => (R)-4'-Phosphopantothenoyl-L-cysteine + ADP + H+  (cytosol)
   Genes: MCX4269646.1

3. ATP:pantothenate 4'-phosphotransferase, EC 2.7.1.33, 2.7.1.34
   Pantetheine + ATP => ADP + H+ + Phosphopantetheine  (cytosol)
   Genes: MCX4269646.1

4. ATP:pantetheine-4'-phosphate adenylyltransferase, EC 2.7.7.3
   Phosphopantetheine + ATP => PPi + Dephospho-CoA  (cytosol)
   Genes: MCX4268016.1

5. ATP:dephospho-CoA 3'-phosphotransferase, EC 2.7.1.24
   Dephospho-CoA + ATP => ADP + CoA + H+  (cytosol)
   Genes: MCX4268577.1

6. 2,3-Dihydroxy-3-methylbutanoate:NADP+ oxidoreductase (isomerizing), EC 1.1.1.86
   ALCTT + NADPH + H+ <=> NADP + 2,3-Dihydroxy-isovalerate  (cytosol)
   Genes: MCX4269848.1

7. 2,3-Dihydroxy-3-methylbutanoate hydro-lyase, EC 4.2.1.9
   2,3-Dihydroxy-isovalerate => 3-Methyl-2-oxobutanoate + H2O  (cytosol)
   Genes: MCX4267860.1 or MCX4269944.1

8. CoA:apo-[acyl-carrier-protein] pantetheinephosphotransferase, EC 2.7.8.-, 2.7.8.7
   CoA + apo-ACP => Adenosine 3-5-bisphosphate + ACP  (cytosol)